One subsystem of AGORA 1.03 Clostridium sporogenes ATCC 15579, a genome-scale metabolic model of Clostridium sporogenes ATCC 15579: 17 reactions and 10 genes.

reaction | equation | compartment | EC | gene rule | PMID
DCMP Deaminase | dCMP + H2O + H+ ⇌ dUMP + Ammonium | cytosol | 3.5.4.12 | 6666666.58973.peg.771 | -
5-Nucleotidase (dUMP) | dUMP + H2O → Deoxyuridine + phosphate | cytosol | 3.1.3.5, 3.1.3.89 | 6666666.58973.peg.685 | -
Deoxycytidine Deaminase | Deoxycytidine + H2O + H+ → Deoxyuridine + Ammonium | cytosol | 3.5.4.5 | 6666666.58973.peg.1989 | -
Dihydropyrimidinase (5, 6-Dihydrouracil) | 5,6-dihydrouracil + H2O → N-carbamoyl-beta-alaninate + H+ | cytosol | 3.5.2.2 | 6666666.58973.peg.2047 | -
B-Ureidopropionase | N-carbamoyl-beta-alaninate + H2O + 2 H+ → beta-alanine + CO2 + Ammonium | cytosol | 3.5.1.6 | 6666666.58973.peg.1246 | -
Dihydropyrimidinase (Dihydrothymine) | 5,6-dihydrothymine + H2O → 3-Ureidoisobutyrate + H+ | cytosol | 3.5.2.2 | 6666666.58973.peg.2047 | -
Beta-Ureidopropionase (D-3-Amino-Isobutanoate Forming) | 3-Ureidoisobutyrate + H2O + 2 H+ → D-3-Amino-isobutanoate + CO2 + Ammonium | cytosol | - | 6666666.58973.peg.1246 | -
Dihydrouracil Dehydrogenase (NADP) | 5,6-dihydrouracil + NADP+ ⇌ H+ + NADPH + uracil | cytosol | 1.3.1.2 | 6666666.58973.peg.2113 | -
Pyrimidine-Nucleoside Phosphorylase (Uracil) | phosphate + Uridine ⇌ alpha-D-Ribose 1-phosphate + uracil | cytosol | 2.4.2.2, 2.4.2.3 | 6666666.58973.peg.3051 | -
pyrimidine nucleoside phosphorylase cytosine | cytosine + alpha-D-Ribose 1-phosphate ⇌ Cytidine + phosphate | cytosol | - | 6666666.58973.peg.3051 | -
Cytidine Deaminase | Cytidine + H2O + H+ → Ammonium + Uridine | cytosol | 3.5.4.5 | 6666666.58973.peg.1989 | -
Dihydrothymin Dehydrogenase (NADP) | 5,6-dihydrothymine + NADP+ ⇌ H+ + NADPH + Thymine | cytosol | 1.3.1.2 | 6666666.58973.peg.2113 | -
DUTP Diphosphatase | dUTP + H2O → dUMP + H+ + Diphosphate | cytosol | 3.6.1.-, 3.6.1.23, 3.6.1.9 | 6666666.58973.peg.3671 | -
5-Nucleotidase (CMP) | CMP + H2O → Cytidine + phosphate | cytosol | 3.1.3.5, 3.1.3.91 | - | -
5-Nucleotidase (dTMP) | dTMP + H2O → phosphate + Thymidine | cytosol | 3.1.3.35, 3.1.3.5, 3.1.3.89 | - | -
P1,P4-Bis(5-nucleosyl)-tetraphosphate nucleotidohydrolase | H2O + P1,P4-Bis(5-uridyl) tetraphosphate; UppppU ⇌ 2 H+ + UMP + UTP | cytosol | - | 6666666.58973.peg.3583 or 6666666.58973.peg.1981 | -
5-Nucleotidase (UMP) | H2O + UMP → phosphate + Uridine | cytosol | 3.1.3.5 | - | -

Genes: 6666666.58973.peg.1246, 6666666.58973.peg.1989, 6666666.58973.peg.771, 6666666.58973.peg.2047, 6666666.58973.peg.2113, 6666666.58973.peg.3671, 6666666.58973.peg.685, 6666666.58973.peg.3051, 6666666.58973.peg.3583, 6666666.58973.peg.1981

Subsystem: Pyrimidine catabolism